4-chlorocatechol degradation in Phenylobacterium zucineum
Subsystem of Phenylobacterium-zucineum (paromita98/RECONSTRUCTION-OF-GENOME-SCALE-METABOLIC-MODEL), a genome-scale metabolic model of Phenylobacterium zucineum. It holds 3 reactions and 6 genes.

1. 3-oxoadipate:NAD+ oxidoreductase, EC 1.3.1.32
   H+ + NADH + Maleylacetate => NAD + 3-Oxoadipate  (cytosol)
   Genes: NC_011144_1_1842052_1843425 or NC_011144_1_202671_204122 or NC_011144_1_2230139_2228661 or NC_011144_1_2233735_2232314 or NC_011144_1_2827533_2826115 or NC_011144_1_3263137_3261725

2. 3-oxoadipate:NADP+ oxidoreductase, EC 1.3.1.32
   H+ + NADPH + Maleylacetate => NADP + 3-Oxoadipate  (cytosol)
   Genes: NC_011144_1_1842052_1843425 or NC_011144_1_202671_204122 or NC_011144_1_2230139_2228661 or NC_011144_1_2233735_2232314 or NC_011144_1_2827533_2826115 or NC_011144_1_3263137_3261725

3. maleylacetate reductase, EC 1.3.1.32
   H+ + NADH + 5-Methylmaleylacetate => NAD + 2-Methyl-3-oxoadipate  (cytosol)
   Genes: NC_011144_1_1842052_1843425 or NC_011144_1_202671_204122 or NC_011144_1_2230139_2228661 or NC_011144_1_2233735_2232314 or NC_011144_1_2827533_2826115 or NC_011144_1_3263137_3261725

Genes: NC_011144_1_1842052_1843425, NC_011144_1_202671_204122, NC_011144_1_2230139_2228661, NC_011144_1_2233735_2232314, NC_011144_1_2827533_2826115, NC_011144_1_3263137_3261725